Biosynthesis of secondary metabolites in Saccharomyces cerevisiae S288C (part 8 of 8)
Subsystem of ecYeastGEM_Osm (SysBioChalmers/workshops), a genome-scale metabolic model of Saccharomyces cerevisiae S288C. It holds 1125 reactions and 293 genes.

reaction | equation | compartment | EC | gene rule | PMID
r_3290No2: TAG lipase (1-18:0, 2-18:1, 3-18:0), lipid particle (No2) | 2.2584e-05 prot_P36165 [cytoplasm] + pmet_r_3290 [lipid particle] => H+ [lipid particle] + stearate [lipid particle] + diglyceride (1-18:0, 2-18:1) [lipid particle] | several | - | TGL4 [YKR089C] | -
r_3290No3: TAG lipase (1-18:0, 2-18:1, 3-18:0), lipid particle (No3) | 2.2584e-05 prot_P40308 [cytoplasm] + pmet_r_3290 [lipid particle] => H+ [lipid particle] + stearate [lipid particle] + diglyceride (1-18:0, 2-18:1) [lipid particle] | several | - | TGL3 [YMR313C] | -
r_3290No4: TAG lipase (1-18:0, 2-18:1, 3-18:0), lipid particle (No4) | 2.2584e-05 prot_Q12043 [cytoplasm] + pmet_r_3290 [lipid particle] => H+ [lipid particle] + stearate [lipid particle] + diglyceride (1-18:0, 2-18:1) [lipid particle] | several | - | TGL5 [YOR081C] | -
arm_r_3291: TAG lipase (1-18:0, 2-18:1, 3-18:1), lipid particle (arm) | triglyceride (1-18:0, 2-18:1, 3-18:1) + H2O => pmet_r_3291 | lipid particle | - | LDH1 [YBR204C] or TGL4 [YKR089C] or TGL3 [YMR313C] or TGL5 [YOR081C] | -
r_3291No1: TAG lipase (1-18:0, 2-18:1, 3-18:1), lipid particle (No1) | 2.2584e-05 prot_P38139 [cytoplasm] + pmet_r_3291 [lipid particle] => H+ [lipid particle] + oleate [lipid particle] + diglyceride (1-18:0, 2-18:1) [lipid particle] | several | - | LDH1 [YBR204C] | -
r_3291No2: TAG lipase (1-18:0, 2-18:1, 3-18:1), lipid particle (No2) | 2.2584e-05 prot_P36165 [cytoplasm] + pmet_r_3291 [lipid particle] => H+ [lipid particle] + oleate [lipid particle] + diglyceride (1-18:0, 2-18:1) [lipid particle] | several | - | TGL4 [YKR089C] | -
r_3291No3: TAG lipase (1-18:0, 2-18:1, 3-18:1), lipid particle (No3) | 2.2584e-05 prot_P40308 [cytoplasm] + pmet_r_3291 [lipid particle] => H+ [lipid particle] + oleate [lipid particle] + diglyceride (1-18:0, 2-18:1) [lipid particle] | several | - | TGL3 [YMR313C] | -
r_3291No4: TAG lipase (1-18:0, 2-18:1, 3-18:1), lipid particle (No4) | 2.2584e-05 prot_Q12043 [cytoplasm] + pmet_r_3291 [lipid particle] => H+ [lipid particle] + oleate [lipid particle] + diglyceride (1-18:0, 2-18:1) [lipid particle] | several | - | TGL5 [YOR081C] | -
arm_r_3292: TAG lipase (1-18:1, 2-18:1, 3-16:0), lipid particle (arm) | triglyceride (1-18:1, 2-18:1, 3-16:0) + H2O => pmet_r_3292 | lipid particle | - | LDH1 [YBR204C] or TGL4 [YKR089C] or TGL3 [YMR313C] or TGL5 [YOR081C] | -
r_3292No1: TAG lipase (1-18:1, 2-18:1, 3-16:0), lipid particle (No1) | 2.2584e-05 prot_P38139 [cytoplasm] + pmet_r_3292 [lipid particle] => H+ [lipid particle] + palmitate [lipid particle] + diglyceride (1-18:1, 2-18:1) [lipid particle] | several | - | LDH1 [YBR204C] | -
r_3292No2: TAG lipase (1-18:1, 2-18:1, 3-16:0), lipid particle (No2) | 2.2584e-05 prot_P36165 [cytoplasm] + pmet_r_3292 [lipid particle] => H+ [lipid particle] + palmitate [lipid particle] + diglyceride (1-18:1, 2-18:1) [lipid particle] | several | - | TGL4 [YKR089C] | -
r_3292No3: TAG lipase (1-18:1, 2-18:1, 3-16:0), lipid particle (No3) | 2.2584e-05 prot_P40308 [cytoplasm] + pmet_r_3292 [lipid particle] => H+ [lipid particle] + palmitate [lipid particle] + diglyceride (1-18:1, 2-18:1) [lipid particle] | several | - | TGL3 [YMR313C] | -
r_3292No4: TAG lipase (1-18:1, 2-18:1, 3-16:0), lipid particle (No4) | 2.2584e-05 prot_Q12043 [cytoplasm] + pmet_r_3292 [lipid particle] => H+ [lipid particle] + palmitate [lipid particle] + diglyceride (1-18:1, 2-18:1) [lipid particle] | several | - | TGL5 [YOR081C] | -
arm_r_3293: TAG lipase (1-18:1, 2-18:1, 3-16:1), lipid particle (arm) | triglyceride (1-18:1, 2-18:1, 3-16:1) + H2O => pmet_r_3293 | lipid particle | - | LDH1 [YBR204C] or TGL4 [YKR089C] or TGL3 [YMR313C] or TGL5 [YOR081C] | -
r_3293No1: TAG lipase (1-18:1, 2-18:1, 3-16:1), lipid particle (No1) | 2.2584e-05 prot_P38139 [cytoplasm] + pmet_r_3293 [lipid particle] => H+ [lipid particle] + palmitoleate [lipid particle] + diglyceride (1-18:1, 2-18:1) [lipid particle] | several | - | LDH1 [YBR204C] | -
r_3293No2: TAG lipase (1-18:1, 2-18:1, 3-16:1), lipid particle (No2) | 2.2584e-05 prot_P36165 [cytoplasm] + pmet_r_3293 [lipid particle] => H+ [lipid particle] + palmitoleate [lipid particle] + diglyceride (1-18:1, 2-18:1) [lipid particle] | several | - | TGL4 [YKR089C] | -
r_3293No3: TAG lipase (1-18:1, 2-18:1, 3-16:1), lipid particle (No3) | 2.2584e-05 prot_P40308 [cytoplasm] + pmet_r_3293 [lipid particle] => H+ [lipid particle] + palmitoleate [lipid particle] + diglyceride (1-18:1, 2-18:1) [lipid particle] | several | - | TGL3 [YMR313C] | -
r_3293No4: TAG lipase (1-18:1, 2-18:1, 3-16:1), lipid particle (No4) | 2.2584e-05 prot_Q12043 [cytoplasm] + pmet_r_3293 [lipid particle] => H+ [lipid particle] + palmitoleate [lipid particle] + diglyceride (1-18:1, 2-18:1) [lipid particle] | several | - | TGL5 [YOR081C] | -
arm_r_3294: TAG lipase (1-18:1, 2-18:1, 3-18:0), lipid particle (arm) | triglyceride (1-18:1, 2-18:1, 3-18:0) + H2O => pmet_r_3294 | lipid particle | - | LDH1 [YBR204C] or TGL4 [YKR089C] or TGL3 [YMR313C] or TGL5 [YOR081C] | -
r_3294No1: TAG lipase (1-18:1, 2-18:1, 3-18:0), lipid particle (No1) | 2.2584e-05 prot_P38139 [cytoplasm] + pmet_r_3294 [lipid particle] => H+ [lipid particle] + stearate [lipid particle] + diglyceride (1-18:1, 2-18:1) [lipid particle] | several | - | LDH1 [YBR204C] | -
r_3294No2: TAG lipase (1-18:1, 2-18:1, 3-18:0), lipid particle (No2) | 2.2584e-05 prot_P36165 [cytoplasm] + pmet_r_3294 [lipid particle] => H+ [lipid particle] + stearate [lipid particle] + diglyceride (1-18:1, 2-18:1) [lipid particle] | several | - | TGL4 [YKR089C] | -
r_3294No3: TAG lipase (1-18:1, 2-18:1, 3-18:0), lipid particle (No3) | 2.2584e-05 prot_P40308 [cytoplasm] + pmet_r_3294 [lipid particle] => H+ [lipid particle] + stearate [lipid particle] + diglyceride (1-18:1, 2-18:1) [lipid particle] | several | - | TGL3 [YMR313C] | -
r_3294No4: TAG lipase (1-18:1, 2-18:1, 3-18:0), lipid particle (No4) | 2.2584e-05 prot_Q12043 [cytoplasm] + pmet_r_3294 [lipid particle] => H+ [lipid particle] + stearate [lipid particle] + diglyceride (1-18:1, 2-18:1) [lipid particle] | several | - | TGL5 [YOR081C] | -
arm_r_3295: TAG lipase (1-18:1, 2-18:1, 3-18:1), lipid particle (arm) | triglyceride (1-18:1, 2-18:1, 3-18:1) + H2O => pmet_r_3295 | lipid particle | - | LDH1 [YBR204C] or TGL4 [YKR089C] or TGL3 [YMR313C] or TGL5 [YOR081C] | -
r_3295No1: TAG lipase (1-18:1, 2-18:1, 3-18:1), lipid particle (No1) | 2.2584e-05 prot_P38139 [cytoplasm] + pmet_r_3295 [lipid particle] => H+ [lipid particle] + oleate [lipid particle] + diglyceride (1-18:1, 2-18:1) [lipid particle] | several | - | LDH1 [YBR204C] | -
r_3295No2: TAG lipase (1-18:1, 2-18:1, 3-18:1), lipid particle (No2) | 2.2584e-05 prot_P36165 [cytoplasm] + pmet_r_3295 [lipid particle] => H+ [lipid particle] + oleate [lipid particle] + diglyceride (1-18:1, 2-18:1) [lipid particle] | several | - | TGL4 [YKR089C] | -
r_3295No3: TAG lipase (1-18:1, 2-18:1, 3-18:1), lipid particle (No3) | 2.2584e-05 prot_P40308 [cytoplasm] + pmet_r_3295 [lipid particle] => H+ [lipid particle] + oleate [lipid particle] + diglyceride (1-18:1, 2-18:1) [lipid particle] | several | - | TGL3 [YMR313C] | -
r_3295No4: TAG lipase (1-18:1, 2-18:1, 3-18:1), lipid particle (No4) | 2.2584e-05 prot_Q12043 [cytoplasm] + pmet_r_3295 [lipid particle] => H+ [lipid particle] + oleate [lipid particle] + diglyceride (1-18:1, 2-18:1) [lipid particle] | several | - | TGL5 [YOR081C] | -
r_3316No1: PC phospholipase A2 (1-16:0, 2-16:1), lipid particle (No1) | H2O [lipid particle] + phosphatidylcholine (1-16:0, 2-16:1) [lipid particle] + 2.2584e-05 prot_P36165 [cytoplasm] => H+ [lipid particle] + palmitoleate [lipid particle] + 1-acylglycerophosphocholine (16:0) [lipid particle] | several | - | TGL4 [YKR089C] | -
r_3317No1: PC phospholipase A2 (1-16:1, 2-16:1), lipid particle (No1) | H2O [lipid particle] + phosphatidylcholine (1-16:1, 2-16:1) [lipid particle] + 2.2584e-05 prot_P36165 [cytoplasm] => H+ [lipid particle] + palmitoleate [lipid particle] + 1-acylglycerophosphocholine (16:1) [lipid particle] | several | - | TGL4 [YKR089C] | -
r_3318No1: PC phospholipase A2 (1-18:0, 2-16:1), lipid particle (No1) | H2O [lipid particle] + phosphatidylcholine (1-18:0, 2-16:1) [lipid particle] + 2.2584e-05 prot_P36165 [cytoplasm] => H+ [lipid particle] + palmitoleate [lipid particle] + 1-acylglycerophosphocholine (18:0) [lipid particle] | several | - | TGL4 [YKR089C] | -
r_3319No1: PC phospholipase A2 (1-18:1, 2-16:1), lipid particle (No1) | H2O [lipid particle] + phosphatidylcholine (1-18:1, 2-16:1) [lipid particle] + 2.2584e-05 prot_P36165 [cytoplasm] => H+ [lipid particle] + palmitoleate [lipid particle] + 1-acylglycerophosphocholine (18:1) [lipid particle] | several | - | TGL4 [YKR089C] | -
r_3320No1: PC phospholipase A2 (1-16:0, 2-18:1), lipid particle (No1) | H2O [lipid particle] + phosphatidylcholine (1-16:0, 2-18:1) [lipid particle] + 2.2584e-05 prot_P36165 [cytoplasm] => H+ [lipid particle] + oleate [lipid particle] + 1-acylglycerophosphocholine (16:0) [lipid particle] | several | - | TGL4 [YKR089C] | -
r_3321No1: PC phospholipase A2 (1-16:1, 2-18:1), lipid particle (No1) | H2O [lipid particle] + phosphatidylcholine (1-16:1, 2-18:1) [lipid particle] + 2.2584e-05 prot_P36165 [cytoplasm] => H+ [lipid particle] + oleate [lipid particle] + 1-acylglycerophosphocholine (16:1) [lipid particle] | several | - | TGL4 [YKR089C] | -
r_3322No1: PC phospholipase A2 (1-18:0, 2-18:1), lipid particle (No1) | H2O [lipid particle] + phosphatidylcholine (1-18:0, 2-18:1) [lipid particle] + 2.2584e-05 prot_P36165 [cytoplasm] => H+ [lipid particle] + oleate [lipid particle] + 1-acylglycerophosphocholine (18:0) [lipid particle] | several | - | TGL4 [YKR089C] | -
r_3323No1: PC phospholipase A2 (1-18:1, 2-18:1), lipid particle (No1) | H2O [lipid particle] + phosphatidylcholine (1-18:1, 2-18:1) [lipid particle] + 2.2584e-05 prot_P36165 [cytoplasm] => H+ [lipid particle] + oleate [lipid particle] + 1-acylglycerophosphocholine (18:1) [lipid particle] | several | - | TGL4 [YKR089C] | -
r_3324No1: PE phospholipase A2 (1-16:0, 2-16:1), lipid particle (No1) | H2O [lipid particle] + phosphatidylethanolamine (1-16:0, 2-16:1) [lipid particle] + 2.2584e-05 prot_P36165 [cytoplasm] => H+ [lipid particle] + palmitoleate [lipid particle] + 1-acylglycerophosphoethanolamine (16:0) [lipid particle] | several | - | TGL4 [YKR089C] | -
r_3325No1: PE phospholipase A2 (1-16:1, 2-16:1), lipid particle (No1) | H2O [lipid particle] + phosphatidylethanolamine (1-16:1, 2-16:1) [lipid particle] + 2.2584e-05 prot_P36165 [cytoplasm] => H+ [lipid particle] + palmitoleate [lipid particle] + 1-acylglycerophosphoethanolamine (16:1) [lipid particle] | several | - | TGL4 [YKR089C] | -
r_3326No1: PE phospholipase A2 (1-18:0, 2-16:1), lipid particle (No1) | H2O [lipid particle] + phosphatidylethanolamine (1-18:0, 2-16:1) [lipid particle] + 2.2584e-05 prot_P36165 [cytoplasm] => H+ [lipid particle] + palmitoleate [lipid particle] + 1-acylglycerophosphoethanolamine (18:0) [lipid particle] | several | - | TGL4 [YKR089C] | -
r_3327No1: PE phospholipase A2 (1-18:1, 2-16:1), lipid particle (No1) | H2O [lipid particle] + phosphatidylethanolamine (1-18:1, 2-16:1) [lipid particle] + 2.2584e-05 prot_P36165 [cytoplasm] => H+ [lipid particle] + palmitoleate [lipid particle] + 1-acylglycerophosphoethanolamine (18:1) [lipid particle] | several | - | TGL4 [YKR089C] | -
r_3328No1: PE phospholipase A2 (1-16:0, 2-18:1), lipid particle (No1) | H2O [lipid particle] + phosphatidylethanolamine (1-16:0, 2-18:1) [lipid particle] + 2.2584e-05 prot_P36165 [cytoplasm] => H+ [lipid particle] + oleate [lipid particle] + 1-acylglycerophosphoethanolamine (16:0) [lipid particle] | several | - | TGL4 [YKR089C] | -
r_3329No1: PE phospholipase A2 (1-16:1, 2-18:1), lipid particle (No1) | H2O [lipid particle] + phosphatidylethanolamine (1-16:1, 2-18:1) [lipid particle] + 2.2584e-05 prot_P36165 [cytoplasm] => H+ [lipid particle] + oleate [lipid particle] + 1-acylglycerophosphoethanolamine (16:1) [lipid particle] | several | - | TGL4 [YKR089C] | -
r_3330No1: PE phospholipase A2 (1-18:0, 2-18:1), lipid particle (No1) | H2O [lipid particle] + phosphatidylethanolamine (1-18:0, 2-18:1) [lipid particle] + 2.2584e-05 prot_P36165 [cytoplasm] => H+ [lipid particle] + oleate [lipid particle] + 1-acylglycerophosphoethanolamine (18:0) [lipid particle] | several | - | TGL4 [YKR089C] | -
r_3331No1: PE phospholipase A2 (1-18:1, 2-18:1), lipid particle (No1) | H2O [lipid particle] + phosphatidylethanolamine (1-18:1, 2-18:1) [lipid particle] + 2.2584e-05 prot_P36165 [cytoplasm] => H+ [lipid particle] + oleate [lipid particle] + 1-acylglycerophosphoethanolamine (18:1) [lipid particle] | several | - | TGL4 [YKR089C] | -
r_4042No1: raffinose invertase (No1) | raffinose [extracellular] + 8.6806e-06 prot_P40545 [cytoplasm] => D-fructose [extracellular] + melibiose [extracellular] | several | - | HIS6 [YIL020C] | -
r_0150_REVNo1: adenylate kinase (GTP) (reversible) (No1) | ADP [mitochondrion] + GDP [mitochondrion] + 2.3742e-06 prot_P26364 [cytoplasm] => AMP [mitochondrion] + GTP [mitochondrion] | several | - | ADK2 [YER170W] | -
arm_r_0281: cis-prenyltransferase step 01 (arm) | farnesyl diphosphate + isopentenyl diphosphate => pmet_r_0281 | lipid particle | - | RER2 [YBR002C] or SRT1 [YMR101C] | -
r_0281No1: cis-prenyltransferase step 01 (No1) | pmet_r_0281 [lipid particle] + 8.4175e-05 prot_P35196 [cytoplasm] => diphosphate [lipid particle] + geranylgeranyl diphosphate [lipid particle] | several | - | RER2 [YBR002C] | -
arm_r_0282: cis-prenyltransferase step 02 (arm) | geranylgeranyl diphosphate + isopentenyl diphosphate => pmet_r_0282 | lipid particle | - | RER2 [YBR002C] or SRT1 [YMR101C] | -
r_0282No1: cis-prenyltransferase step 02 (No1) | 0.00081699 prot_P35196 [cytoplasm] + pmet_r_0282 [lipid particle] => diphosphate [lipid particle] + pentaprenyl diphosphate [lipid particle] | several | - | RER2 [YBR002C] | -
arm_r_0283: cis-prenyltransferase step 03 (arm) | isopentenyl diphosphate + pentaprenyl diphosphate => pmet_r_0283 | lipid particle | - | RER2 [YBR002C] or SRT1 [YMR101C] | -
r_0283No1: cis-prenyltransferase step 03 (No1) | 0.0075075 prot_P35196 [cytoplasm] + pmet_r_0283 [lipid particle] => diphosphate [lipid particle] + hexaprenyl diphosphate [lipid particle] | several | - | RER2 [YBR002C] | -
arm_r_0284: cis-prenyltransferase step 04 (arm) | hexaprenyl diphosphate + isopentenyl diphosphate => pmet_r_0284 | lipid particle | - | RER2 [YBR002C] or SRT1 [YMR101C] | -
r_0284No1: cis-prenyltransferase step 04 (No1) | 0.0075075 prot_P35196 [cytoplasm] + pmet_r_0284 [lipid particle] => diphosphate [lipid particle] + heptaprenyl diphosphate [lipid particle] | several | - | RER2 [YBR002C] | -
arm_r_0285: cis-prenyltransferase step 05 (arm) | heptaprenyl diphosphate + isopentenyl diphosphate => pmet_r_0285 | lipid particle | - | RER2 [YBR002C] or SRT1 [YMR101C] | -
r_0285No1: cis-prenyltransferase step 05 (No1) | 0.0075075 prot_P35196 [cytoplasm] + pmet_r_0285 [lipid particle] => diphosphate [lipid particle] + octaprenyl diphosphate [lipid particle] | several | - | RER2 [YBR002C] | -
arm_r_0286: cis-prenyltransferase step 06 (arm) | isopentenyl diphosphate + octaprenyl diphosphate => pmet_r_0286 | lipid particle | - | RER2 [YBR002C] or SRT1 [YMR101C] | -
r_0286No1: cis-prenyltransferase step 06 (No1) | 0.0075075 prot_P35196 [cytoplasm] + pmet_r_0286 [lipid particle] => diphosphate [lipid particle] + nonaprenyl diphosphate [lipid particle] | several | - | RER2 [YBR002C] | -
arm_r_0287: cis-prenyltransferase step 07 (arm) | isopentenyl diphosphate + nonaprenyl diphosphate => pmet_r_0287 | lipid particle | - | RER2 [YBR002C] or SRT1 [YMR101C] | -
r_0287No1: cis-prenyltransferase step 07 (No1) | 0.0075075 prot_P35196 [cytoplasm] + pmet_r_0287 [lipid particle] => decaprenyl diphosphate [lipid particle] + diphosphate [lipid particle] | several | - | RER2 [YBR002C] | -
arm_r_0288: cis-prenyltransferase step 08 (arm) | decaprenyl diphosphate + isopentenyl diphosphate => pmet_r_0288 | lipid particle | - | RER2 [YBR002C] or SRT1 [YMR101C] | -
r_0288No1: cis-prenyltransferase step 08 (No1) | 0.0075075 prot_P35196 [cytoplasm] + pmet_r_0288 [lipid particle] => diphosphate [lipid particle] + undecaprenyl diphosphate [lipid particle] | several | - | RER2 [YBR002C] | -
arm_r_0289: cis-prenyltransferase step 09 (arm) | isopentenyl diphosphate + undecaprenyl diphosphate => pmet_r_0289 | lipid particle | - | RER2 [YBR002C] or SRT1 [YMR101C] | -
r_0289No1: cis-prenyltransferase step 09 (No1) | 0.0075075 prot_P35196 [cytoplasm] + pmet_r_0289 [lipid particle] => diphosphate [lipid particle] + dodecaprenyl diphosphate [lipid particle] | several | - | RER2 [YBR002C] | -
arm_r_0290: cis-prenyltransferase step 10 (arm) | dodecaprenyl diphosphate + isopentenyl diphosphate => pmet_r_0290 | lipid particle | - | RER2 [YBR002C] or SRT1 [YMR101C] | -
r_0290No1: cis-prenyltransferase step 10 (No1) | 0.0075075 prot_P35196 [cytoplasm] + pmet_r_0290 [lipid particle] => diphosphate [lipid particle] + tridecaprenyl diphosphate [lipid particle] | several | - | RER2 [YBR002C] | -
arm_r_0291: cis-prenyltransferase step 11 (arm) | isopentenyl diphosphate + tridecaprenyl diphosphate => pmet_r_0291 | lipid particle | - | RER2 [YBR002C] or SRT1 [YMR101C] | -
r_0291No1: cis-prenyltransferase step 11 (No1) | 0.0075075 prot_P35196 [cytoplasm] + pmet_r_0291 [lipid particle] => diphosphate [lipid particle] + tetradecaprenyl diphosphate [lipid particle] | several | - | RER2 [YBR002C] | -
arm_r_0292: cis-prenyltransferase step 12 (arm) | isopentenyl diphosphate + tetradecaprenyl diphosphate => pmet_r_0292 | lipid particle | - | RER2 [YBR002C] or SRT1 [YMR101C] | -
r_0292No1: cis-prenyltransferase step 12 (No1) | 0.0075075 prot_P35196 [cytoplasm] + pmet_r_0292 [lipid particle] => diphosphate [lipid particle] + pentadecaprenyl diphosphate [lipid particle] | several | - | RER2 [YBR002C] | -
arm_r_0293: cis-prenyltransferase step 13 (arm) | isopentenyl diphosphate + pentadecaprenyl diphosphate => pmet_r_0293 | lipid particle | - | RER2 [YBR002C] or SRT1 [YMR101C] | -
r_0293No1: cis-prenyltransferase step 13 (No1) | 0.0075075 prot_P35196 [cytoplasm] + pmet_r_0293 [lipid particle] => diphosphate [lipid particle] + hexadecaprenyl diphosphate [lipid particle] | several | - | RER2 [YBR002C] | -
arm_r_0294: cis-prenyltransferase step 14 (arm) | hexadecaprenyl diphosphate + isopentenyl diphosphate => pmet_r_0294 | lipid particle | - | RER2 [YBR002C] or SRT1 [YMR101C] | -
r_0294No1: cis-prenyltransferase step 14 (No1) | 0.0075075 prot_P35196 [cytoplasm] + pmet_r_0294 [lipid particle] => diphosphate [lipid particle] + heptadecaprenyl diphosphate [lipid particle] | several | - | RER2 [YBR002C] | -
arm_r_0295: cis-prenyltransferase step 15 (arm) | heptadecaprenyl diphosphate + isopentenyl diphosphate => pmet_r_0295 | lipid particle | - | RER2 [YBR002C] or SRT1 [YMR101C] | -
r_0295No1: cis-prenyltransferase step 15 (No1) | 0.0075075 prot_P35196 [cytoplasm] + pmet_r_0295 [lipid particle] => diphosphate [lipid particle] + octadecaprenyl diphosphate [lipid particle] | several | - | RER2 [YBR002C] | -
arm_r_0296: cis-prenyltransferase step 16 (arm) | isopentenyl diphosphate + octadecaprenyl diphosphate => pmet_r_0296 | lipid particle | - | RER2 [YBR002C] or SRT1 [YMR101C] | -
r_0296No1: cis-prenyltransferase step 16 (No1) | 0.0075075 prot_P35196 [cytoplasm] + pmet_r_0296 [lipid particle] => diphosphate [lipid particle] + nonadecaprenyl diphosphate [lipid particle] | several | - | RER2 [YBR002C] | -
arm_r_0297: cis-prenyltransferase step 17 (arm) | isopentenyl diphosphate + nonadecaprenyl diphosphate => pmet_r_0297 | lipid particle | - | RER2 [YBR002C] or SRT1 [YMR101C] | -
r_0297No1: cis-prenyltransferase step 17 (No1) | 0.0075075 prot_P35196 [cytoplasm] + pmet_r_0297 [lipid particle] => diphosphate [lipid particle] + icosaprenyl diphosphate [lipid particle] | several | - | RER2 [YBR002C] | -
arm_r_0298: cis-prenyltransferase step 18 (arm) | icosaprenyl diphosphate + isopentenyl diphosphate => pmet_r_0298 | lipid particle | - | RER2 [YBR002C] or SRT1 [YMR101C] | -
r_0298No1: cis-prenyltransferase step 18 (No1) | 0.0075075 prot_P35196 [cytoplasm] + pmet_r_0298 [lipid particle] => diphosphate [lipid particle] + henicosaprenyl diphosphate [lipid particle] | several | - | RER2 [YBR002C] | -
arm_r_0299: cis-prenyltransferase step 19 (arm) | henicosaprenyl diphosphate + isopentenyl diphosphate => pmet_r_0299 | lipid particle | - | RER2 [YBR002C] or SRT1 [YMR101C] | -
r_0299No1: cis-prenyltransferase step 19 (No1) | 0.0075075 prot_P35196 [cytoplasm] + pmet_r_0299 [lipid particle] => diphosphate [lipid particle] + docosaprenyl diphosphate [lipid particle] | several | - | RER2 [YBR002C] | -
r_0299No2: cis-prenyltransferase step 19 (No2) | 0.0075075 prot_Q03175 [cytoplasm] + pmet_r_0299 [lipid particle] => diphosphate [lipid particle] + docosaprenyl diphosphate [lipid particle] | several | - | SRT1 [YMR101C] | -
r_0298No2: cis-prenyltransferase step 18 (No2) | 0.0075075 prot_Q03175 [cytoplasm] + pmet_r_0298 [lipid particle] => diphosphate [lipid particle] + henicosaprenyl diphosphate [lipid particle] | several | - | SRT1 [YMR101C] | -
r_0297No2: cis-prenyltransferase step 17 (No2) | 0.0075075 prot_Q03175 [cytoplasm] + pmet_r_0297 [lipid particle] => diphosphate [lipid particle] + icosaprenyl diphosphate [lipid particle] | several | - | SRT1 [YMR101C] | -
r_0296No2: cis-prenyltransferase step 16 (No2) | 0.0075075 prot_Q03175 [cytoplasm] + pmet_r_0296 [lipid particle] => diphosphate [lipid particle] + nonadecaprenyl diphosphate [lipid particle] | several | - | SRT1 [YMR101C] | -
arm_r_0295_REV: cis-prenyltransferase step 15 (reversible) (arm) | diphosphate + octadecaprenyl diphosphate => pmet_r_0295_REV | lipid particle | - | RER2 [YBR002C] or SRT1 [YMR101C] | -
r_0295_REVNo1: cis-prenyltransferase step 15 (reversible) (No1) | 8.4175e-05 prot_P35196 [cytoplasm] + pmet_r_0295_REV [lipid particle] => heptadecaprenyl diphosphate [lipid particle] + isopentenyl diphosphate [lipid particle] | several | - | RER2 [YBR002C] | -
arm_r_0294_REV: cis-prenyltransferase step 14 (reversible) (arm) | diphosphate + heptadecaprenyl diphosphate => pmet_r_0294_REV | lipid particle | - | RER2 [YBR002C] or SRT1 [YMR101C] | -
r_0294_REVNo1: cis-prenyltransferase step 14 (reversible) (No1) | 8.4175e-05 prot_P35196 [cytoplasm] + pmet_r_0294_REV [lipid particle] => hexadecaprenyl diphosphate [lipid particle] + isopentenyl diphosphate [lipid particle] | several | - | RER2 [YBR002C] | -
r_0294_REVNo2: cis-prenyltransferase step 14 (reversible) (No2) | 8.4175e-05 prot_Q03175 [cytoplasm] + pmet_r_0294_REV [lipid particle] => hexadecaprenyl diphosphate [lipid particle] + isopentenyl diphosphate [lipid particle] | several | - | SRT1 [YMR101C] | -
r_0295_REVNo2: cis-prenyltransferase step 15 (reversible) (No2) | 8.4175e-05 prot_Q03175 [cytoplasm] + pmet_r_0295_REV [lipid particle] => heptadecaprenyl diphosphate [lipid particle] + isopentenyl diphosphate [lipid particle] | several | - | SRT1 [YMR101C] | -
r_0295No2: cis-prenyltransferase step 15 (No2) | 0.0075075 prot_Q03175 [cytoplasm] + pmet_r_0295 [lipid particle] => diphosphate [lipid particle] + octadecaprenyl diphosphate [lipid particle] | several | - | SRT1 [YMR101C] | -
r_0294No2: cis-prenyltransferase step 14 (No2) | 0.0075075 prot_Q03175 [cytoplasm] + pmet_r_0294 [lipid particle] => diphosphate [lipid particle] + heptadecaprenyl diphosphate [lipid particle] | several | - | SRT1 [YMR101C] | -
r_0293No2: cis-prenyltransferase step 13 (No2) | 0.0075075 prot_Q03175 [cytoplasm] + pmet_r_0293 [lipid particle] => diphosphate [lipid particle] + hexadecaprenyl diphosphate [lipid particle] | several | - | SRT1 [YMR101C] | -
r_0292No2: cis-prenyltransferase step 12 (No2) | 0.0075075 prot_Q03175 [cytoplasm] + pmet_r_0292 [lipid particle] => diphosphate [lipid particle] + pentadecaprenyl diphosphate [lipid particle] | several | - | SRT1 [YMR101C] | -
r_0291No2: cis-prenyltransferase step 11 (No2) | 0.0075075 prot_Q03175 [cytoplasm] + pmet_r_0291 [lipid particle] => diphosphate [lipid particle] + tetradecaprenyl diphosphate [lipid particle] | several | - | SRT1 [YMR101C] | -
r_0290No2: cis-prenyltransferase step 10 (No2) | 0.0075075 prot_Q03175 [cytoplasm] + pmet_r_0290 [lipid particle] => diphosphate [lipid particle] + tridecaprenyl diphosphate [lipid particle] | several | - | SRT1 [YMR101C] | -
r_0289No2: cis-prenyltransferase step 09 (No2) | 0.0075075 prot_Q03175 [cytoplasm] + pmet_r_0289 [lipid particle] => diphosphate [lipid particle] + dodecaprenyl diphosphate [lipid particle] | several | - | SRT1 [YMR101C] | -
r_0288No2: cis-prenyltransferase step 08 (No2) | 0.0075075 prot_Q03175 [cytoplasm] + pmet_r_0288 [lipid particle] => diphosphate [lipid particle] + undecaprenyl diphosphate [lipid particle] | several | - | SRT1 [YMR101C] | -
r_0287No2: cis-prenyltransferase step 07 (No2) | 0.0075075 prot_Q03175 [cytoplasm] + pmet_r_0287 [lipid particle] => decaprenyl diphosphate [lipid particle] + diphosphate [lipid particle] | several | - | SRT1 [YMR101C] | -
r_0286No2: cis-prenyltransferase step 06 (No2) | 0.0075075 prot_Q03175 [cytoplasm] + pmet_r_0286 [lipid particle] => diphosphate [lipid particle] + nonaprenyl diphosphate [lipid particle] | several | - | SRT1 [YMR101C] | -
r_0285No2: cis-prenyltransferase step 05 (No2) | 0.0075075 prot_Q03175 [cytoplasm] + pmet_r_0285 [lipid particle] => diphosphate [lipid particle] + octaprenyl diphosphate [lipid particle] | several | - | SRT1 [YMR101C] | -
r_0284No2: cis-prenyltransferase step 04 (No2) | 0.0075075 prot_Q03175 [cytoplasm] + pmet_r_0284 [lipid particle] => diphosphate [lipid particle] + heptaprenyl diphosphate [lipid particle] | several | - | SRT1 [YMR101C] | -
r_0283No2: cis-prenyltransferase step 03 (No2) | 0.0075075 prot_Q03175 [cytoplasm] + pmet_r_0283 [lipid particle] => diphosphate [lipid particle] + hexaprenyl diphosphate [lipid particle] | several | - | SRT1 [YMR101C] | -
r_0282No2: cis-prenyltransferase step 02 (No2) | 0.00081699 prot_Q03175 [cytoplasm] + pmet_r_0282 [lipid particle] => diphosphate [lipid particle] + pentaprenyl diphosphate [lipid particle] | several | - | SRT1 [YMR101C] | -
r_0281No2: cis-prenyltransferase step 01 (No2) | pmet_r_0281 [lipid particle] + 8.4175e-05 prot_Q03175 [cytoplasm] => diphosphate [lipid particle] + geranylgeranyl diphosphate [lipid particle] | several | - | SRT1 [YMR101C] | -
r_0490No1: glycerol-3-phosphate dehydrogenase (fad) (No1) | FAD [mitochondrion] + glycerol 3-phosphate [mitochondrion] + 8.3417e-06 prot_P32191 [cytoplasm] => dihydroxyacetone phosphate [mitochondrion] + FADH2 [mitochondrion] | several | - | GUT2 [YIL155C] | -
r_0492No1: glycerol-3-phosphate dehydrogenase (NAD) (No1) | dihydroxyacetone phosphate [mitochondrion] + H+ [mitochondrion] + NADH [mitochondrion] + 2.4582e-06 prot_P41911 [cytoplasm] => glycerol 3-phosphate [mitochondrion] + NAD [mitochondrion] | several | - | GPD2 [YOL059W] | -
r_0668No1: itaconate-CoA ligase (ADP-forming) (No1) | ATP [mitochondrion] + CoA [mitochondrion] + itaconate [mitochondrion] + 4.7241e-06 prot_P53312 [cytoplasm] + 4.7241e-06 prot_P53598 [cytoplasm] => ADP [mitochondrion] + itaconyl-CoA [mitochondrion] + phosphate [mitochondrion] | several | - | LSC2 [YGR244C] and LSC1 [YOR142W] | -
r_0668_REVNo1: itaconate-CoA ligase (ADP-forming) (reversible) (No1) | ADP [mitochondrion] + itaconyl-CoA [mitochondrion] + phosphate [mitochondrion] + 1.2626e-05 prot_P53312 [cytoplasm] + 1.2626e-05 prot_P53598 [cytoplasm] => ATP [mitochondrion] + CoA [mitochondrion] + itaconate [mitochondrion] | several | - | LSC2 [YGR244C] and LSC1 [YOR142W] | -
r_0802No1: nucleoside diphosphate kinase (No1) | ATP + dIDP + 1.0522e-06 prot_P36010 => ADP + dITP | cytoplasm | - | YNK1 [YKL067W] | -
r_0802_REVNo1: nucleoside diphosphate kinase (reversible) (No1) | ADP + dITP + 2.0886e-05 prot_P36010 => ATP + dIDP | cytoplasm | - | YNK1 [YKL067W] | -
r_0803No1: nucleoside diphosphate kinase (No1) | ATP + dUDP + 1.0522e-06 prot_P36010 => ADP + dUTP | cytoplasm | - | YNK1 [YKL067W] | -
r_0803_REVNo1: nucleoside diphosphate kinase (reversible) (No1) | ADP + dUTP + 2.0886e-05 prot_P36010 => ATP + dUDP | cytoplasm | - | YNK1 [YKL067W] | -
r_0950No1: guanosine phosphorylase (No1) | guanosine [mitochondrion] + phosphate [mitochondrion] + 4.7081e-06 prot_Q05788 [cytoplasm] => alpha-D-ribose 1-phosphate(2-) [mitochondrion] + guanine [mitochondrion] | several | - | PNP1 [YLR209C] | -
r_0950_REVNo1: guanosine phosphorylase (reversible) (No1) | alpha-D-ribose 1-phosphate(2-) [mitochondrion] + guanine [mitochondrion] + 1.7581e-06 prot_Q05788 [cytoplasm] => guanosine [mitochondrion] + phosphate [mitochondrion] | several | - | PNP1 [YLR209C] | -
r_1070No1: UDPglucose 4-epimerase (No1) | UDP-D-glucose + 6.8083e-06 prot_P04397 => UDP-D-galactose | cytoplasm | - | GAL10 [YBR019C] | -
r_1070_REVNo1: UDPglucose 4-epimerase (reversible) (No1) | UDP-D-galactose + 6.8083e-06 prot_P04397 => UDP-D-glucose | cytoplasm | - | GAL10 [YBR019C] | -
r_2440No1: CDP-diacylglycerol synthase (1-16:0, 2-16:1), mitochondrial membrane (No1) | phosphatidate (1-16:0, 2-16:1) [mitochondrial membrane] + CTP [mitochondrial membrane] + H+ [mitochondrial membrane] + 3.1141e-05 prot_P38221 [cytoplasm] => diphosphate [mitochondrial membrane] + CDP-diacylglycerol (1-16:0, 2-16:1) [mitochondrial membrane] | several | - | CDS1 [YBR029C] | -
r_2440_REVNo1: CDP-diacylglycerol synthase (1-16:0, 2-16:1), mitochondrial membrane (reversible) (No1) | diphosphate [mitochondrial membrane] + CDP-diacylglycerol (1-16:0, 2-16:1) [mitochondrial membrane] + 3.1141e-05 prot_P38221 [cytoplasm] => phosphatidate (1-16:0, 2-16:1) [mitochondrial membrane] + CTP [mitochondrial membrane] + H+ [mitochondrial membrane] | several | - | CDS1 [YBR029C] | -
r_2441No1: CDP-diacylglycerol synthase (1-16:1, 2-16:1), mitochondrial membrane (No1) | CTP [mitochondrial membrane] + H+ [mitochondrial membrane] + phosphatidate (1-16:1, 2-16:1) [mitochondrial membrane] + 3.1141e-05 prot_P38221 [cytoplasm] => diphosphate [mitochondrial membrane] + CDP-diacylglycerol (1-16:1, 2-16:1) [mitochondrial membrane] | several | - | CDS1 [YBR029C] | -
r_2441_REVNo1: CDP-diacylglycerol synthase (1-16:1, 2-16:1), mitochondrial membrane (reversible) (No1) | diphosphate [mitochondrial membrane] + CDP-diacylglycerol (1-16:1, 2-16:1) [mitochondrial membrane] + 3.1141e-05 prot_P38221 [cytoplasm] => CTP [mitochondrial membrane] + H+ [mitochondrial membrane] + phosphatidate (1-16:1, 2-16:1) [mitochondrial membrane] | several | - | CDS1 [YBR029C] | -
r_2442No1: CDP-diacylglycerol synthase (1-18:0, 2-16:1), mitochondrial membrane (No1) | CTP [mitochondrial membrane] + H+ [mitochondrial membrane] + phosphatidate (1-18:0, 2-16:1) [mitochondrial membrane] + 3.1141e-05 prot_P38221 [cytoplasm] => diphosphate [mitochondrial membrane] + CDP-diacylglycerol (1-18:0, 2-16:1) [mitochondrial membrane] | several | - | CDS1 [YBR029C] | -
r_2442_REVNo1: CDP-diacylglycerol synthase (1-18:0, 2-16:1), mitochondrial membrane (reversible) (No1) | diphosphate [mitochondrial membrane] + CDP-diacylglycerol (1-18:0, 2-16:1) [mitochondrial membrane] + 3.1141e-05 prot_P38221 [cytoplasm] => CTP [mitochondrial membrane] + H+ [mitochondrial membrane] + phosphatidate (1-18:0, 2-16:1) [mitochondrial membrane] | several | - | CDS1 [YBR029C] | -
r_2443No1: CDP-diacylglycerol synthase (1-18:1, 2-16:1), mitochondrial membrane (No1) | CTP [mitochondrial membrane] + H+ [mitochondrial membrane] + phosphatidate (1-18:1, 2-16:1) [mitochondrial membrane] + 3.1141e-05 prot_P38221 [cytoplasm] => diphosphate [mitochondrial membrane] + CDP-diacylglycerol (1-18:1, 2-16:1) [mitochondrial membrane] | several | - | CDS1 [YBR029C] | -
r_2443_REVNo1: CDP-diacylglycerol synthase (1-18:1, 2-16:1), mitochondrial membrane (reversible) (No1) | diphosphate [mitochondrial membrane] + CDP-diacylglycerol (1-18:1, 2-16:1) [mitochondrial membrane] + 3.1141e-05 prot_P38221 [cytoplasm] => CTP [mitochondrial membrane] + H+ [mitochondrial membrane] + phosphatidate (1-18:1, 2-16:1) [mitochondrial membrane] | several | - | CDS1 [YBR029C] | -
r_2444No1: CDP-diacylglycerol synthase (1-16:0, 2-18:1), mitochondrial membrane (No1) | CTP [mitochondrial membrane] + H+ [mitochondrial membrane] + phosphatidate (1-16:0, 2-18:1) [mitochondrial membrane] + 3.1141e-05 prot_P38221 [cytoplasm] => diphosphate [mitochondrial membrane] + CDP-diacylglycerol (1-16:0, 2-18:1) [mitochondrial membrane] | several | - | CDS1 [YBR029C] | -
r_2444_REVNo1: CDP-diacylglycerol synthase (1-16:0, 2-18:1), mitochondrial membrane (reversible) (No1) | diphosphate [mitochondrial membrane] + CDP-diacylglycerol (1-16:0, 2-18:1) [mitochondrial membrane] + 3.1141e-05 prot_P38221 [cytoplasm] => CTP [mitochondrial membrane] + H+ [mitochondrial membrane] + phosphatidate (1-16:0, 2-18:1) [mitochondrial membrane] | several | - | CDS1 [YBR029C] | -
r_2445No1: CDP-diacylglycerol synthase (1-16:1, 2-18:1), mitochondrial membrane (No1) | CTP [mitochondrial membrane] + H+ [mitochondrial membrane] + phosphatidate (1-16:1, 2-18:1) [mitochondrial membrane] + 3.1141e-05 prot_P38221 [cytoplasm] => diphosphate [mitochondrial membrane] + CDP-diacylglycerol (1-16:1, 2-18:1) [mitochondrial membrane] | several | - | CDS1 [YBR029C] | -
r_2445_REVNo1: CDP-diacylglycerol synthase (1-16:1, 2-18:1), mitochondrial membrane (reversible) (No1) | diphosphate [mitochondrial membrane] + CDP-diacylglycerol (1-16:1, 2-18:1) [mitochondrial membrane] + 3.1141e-05 prot_P38221 [cytoplasm] => CTP [mitochondrial membrane] + H+ [mitochondrial membrane] + phosphatidate (1-16:1, 2-18:1) [mitochondrial membrane] | several | - | CDS1 [YBR029C] | -